AGORA2 Streptococcus pneumoniae GA16242, a genome-scale metabolic model of Streptococcus pneumoniae GA16242: subsystems with one or two reactions

1. 4-oxalocrotonate tautomerase, EC 5.3.2.6
   2-Hydroxymuconate <-> 4-Oxalocrotonate  (cytosol)
   Genes: SPAR39_RS07930
Subsystem: Benzoate degradation

1. Acetyl Coenzyme A Acp Transacylase, EC 2.3.1.38
   acyl carrier protein + Acetyl-CoA <-> Acetyl-ACP + CoA  (cytosol)
   Genes: SPAR39_RS05190 and SPAR39_RS05165
2. Malonyl Coenzyme A-Acp Transacylase, EC 2.3.1.85
   acyl carrier protein + Malonyl-CoA <-> CoA + Malonyl-[acyl-carrier protein]  (cytosol)
   Genes: SPAR39_RS05180
Subsystem: Fatty acid oxidation

1. L-ascorbate 6-phosphate lactonase, EC 3.1.1.-
   L-ascorbate-6-phosphate + H2O -> 3-keto-L-gulonate-6-phosphate + H+  (cytosol)
   Genes: SPAR39_RS12580
Subsystem: Ascorbate and aldarate metabolism

1. biotin-carboxyl-carrier-protein:carbon-dioxide ligase (ADP-forming)
   Holocarboxylase (biotin covalent bound to Lys residue of apoC) + ATP + Bicarbonate -> ADP + Carboxybiotin-carboxyl-carrier protein + H+ + phosphate  (cytosol)
   Genes: SPAR39_RS05205 and SPAR39_RS05195 and unknown gene and SPAR39_RS11810
Subsystem: Biotin metabolism

1. fumarate reductase, EC 1.3.99.1
   2-Demethylmenaquinol 8 + Fumarate -> 2-Demethylmenaquinone 8 + Succinate  (cytosol)
2. fumarate reductase, EC 1.3.99.1
   Fumarate + Ubiquinol-8 -> Ubiquinone-8 + Succinate  (cytosol)
Subsystem: Citric acid cycle

1. Glucose-1-Phosphate Thymidylyltransferase, EC 2.7.7.24
   dTTP + D-Glucose 1-phosphate + H+ -> dTDP-glucose(2-) + Diphosphate  (cytosol)
   Genes: SPAR39_RS04885
2. DTDPglucose 4, 6-Dehydratase, EC 4.2.1.46
   dTDP-glucose(2-) -> dTDP-4-dehydro-6-deoxy-alpha-D-glucose(2-) + H2O  (cytosol)
   Genes: SPAR39_RS04895
Subsystem: Nucleotide sugar metabolism

1. Glucosyltransferase IV, reversible, EC 2.4.1.-
   phosphate + Sucrose <-> D-Fructose + D-Glucose 1-phosphate  (cytosol)
   Genes: SPAR39_RS11775
2. dTDP-4-dehydrorhamnose reductase, reversible, EC 1.1.1.133
   dTDP-4-dehydro-6-deoxy-L-mannose(2-) + H+ + NADPH <-> dTDP-L-rhamnose + NADP+  (cytosol)
   Genes: SPAR39_RS04900
Subsystem: Lipopolysaccharide biosynthesis

1. glutamyl-tRNA reductase, EC 1.2.1.70
   L-Glutamyl-tRNA(Glu) + H+ + NADPH -> L-Glutamate 1-semialdehyde + NADP+ + tRNA (Glu)  (cytosol)
2. Glutamyl-tRNA synthetase, EC 6.1.1.17
   ATP + L-glutamate + tRNA (Glu) -> AMP + L-Glutamyl-tRNA(Glu) + Diphosphate  (cytosol)
   Genes: SPAR39_RS12850
Subsystem: tRNA Charging

1. Carboxylic Acid Dissociation, EC 4.2.1.1
   CO2 + H2O <-> H+ + Bicarbonate  (cytosol)
   Genes: SPAR39_RS03395
Subsystem: Miscellaneous

1. isochorismatase, EC 3.3.2.1
   H2O + Isochorismate -> 2,3-Dihydro-2,3-dihydroxybenzoate + Pyruvate  (cytosol)
   Genes: SPAR39_RS11160
Subsystem: Biosynthesis of siderophore group nonribosomal peptides

1. Phosphoglycolate Phosphatase, EC 3.1.3.18
   2-phosphonatoglycolate(3-) + H2O -> glycolate + phosphate  (cytosol)
   Genes: SPAR39_RS03750
Subsystem: Glyoxylate and dicarboxylate metabolism

1. Inorganic Diphosphatase, EC 3.6.1.1
   H2O + Diphosphate -> H+ + 2 phosphate  (cytosol)
   Genes: SPAR39_RS10090
Subsystem: Oxidative phosphorylation

1. Superoxide Dismutase, EC 1.15.1.1
   2 H+ + 2 superoxide -> Hydrogen peroxide + O2  (cytosol)
   Genes: SPAR39_RS06695
2. hydrogen peroxide reductase (thioredoxin), EC 1.11.1.7
   Hydrogen peroxide + Reduced thioredoxin -> 2 H2O + Oxidized thioredoxin  (cytosol)
   Genes: SPAR39_RS11220
Subsystem: ROS detoxification

1. Peptide-methionine thioredoxin-disulfide S-oxidoreductase
   H2O + Peptide-L-methionine + Oxidized thioredoxin <-> Peptide-L-methionine (R)-S-oxide + Reduced thioredoxin  (cytosol)
   Genes: SPAR39_RS06230 or SPAR39_RS09280
Subsystem: Others

1. Thioredoxin reductase (EC 1.8.1.9)
   H+ + NADPH + Oxidized thioredoxin <-> NADP+ + Reduced thioredoxin  (cytosol)
   Genes: SPAR39_RS09735 or SPAR39_RS10235
Subsystem: Sulfur metabolism

1. D-Xylulose-5-phosphate:formaldehyde glycolaldehydetransferase
   formaldehyde + D-xylulose 5-phosphate(2-) <-> glycerone + Glyceraldehyde 3-phosphate  (cytosol)
Subsystem: Methane metabolism

1. ATP:(R)-Glycerate 3-Phosphotransferase Ec:2.7.1.31
   ATP + D-glycerate -> 3-Phospho-D-glycerate + ADP + H+  (cytosol)
   Genes: SPAR39_RS05780 or SPAR39_RS08320
Subsystem: Unassigned